AGORA2 Aeromonas veronii B565: Cell wall biosynthesis
Organism: Aeromonas veronii B565
25 reactions and 23 genes.

1. R07384 (CDPEAS)
   CMP + 2 H+ + Plasmenylethanolamine <-> 1-Alkenyl-2-acylglycerol + CDP-ethanolamine(1-)  (cytosol)
   Genes: g.3886.peg.2629

2. Ethanolamine ammonia-lyase (ETHAAL), EC 4.3.1.7
   Ethanolamine -> Acetaldehyde + Ammonium  (cytosol)
   Genes: g.3886.peg.980

3. Ethanolamine phosphorylase (ETHAP), EC 4.99.1.-
   Ethanolamine + phosphate -> (2-Aminoethyl)phosphonate + Hydrogen peroxide  (cytosol)
   Genes: g.3886.peg.304 or g.3886.peg.3160 or g.3886.peg.3415

4. glucosamine-1-phosphate N-acetyltransferase (G1PACT), EC 2.3.1.157
   Acetyl-CoA + D-Glucosamine 1-phosphate -> N-Acetyl-D-glucosamine 1-phosphate + CoA + H+  (cytosol)
   Genes: 998088.4.4048_5_4.peg

5. glutamine synthetase (uaaAgld) (GLNSP1), EC 6.3.1.2
   ATP + Ammonium + Undecaprenyl-diphospho-N-acetylmuramoyl-(N-acetylglucosamine)-L-alanyl-D-glutamyl-L-lysyl-D-alanyl-D-alanine -> ADP + H+ + phosphate + Undecaprenyl-diphospho-N-acetylmuramoyl-(N-acetylglucosamine)-L-alanyl-D-glutaminyl-L-lysyl-D-alanyl-D-alanine  (cytosol)
   Genes: g.3886.peg.3272

6. Hexadecanoyl(palmitoyl)-glycerol-3-phosphate O-acyltransferase (HDG3PACT)
   Glycerol 3-phosphate + fa6coa,Iso-C16:0 CoA Isohexadecanoyl-CoA <-> 1-hexadecanoyl-sn-glycerol 3-phosphate + CoA  (cytosol)
   Genes: g.3886.peg.3287 or (g.3886.peg.1371 and g.3886.peg.3230)

7. phosphoglucosamine mutase (PGAMT), EC 5.4.2.10
   D-Glucosamine 1-phosphate <-> D-Glucosamine 6-phosphate  (cytosol)
   Genes: 998088.4.3224_3.peg

8. Stearoyl-glycerol-3-phosphate O-acyltransferase (SGAT)
   Glycerol 3-phosphate + Stearoyl-CoA (n-C18:0CoA) -> 1-octadecanoyl-sn-glycerol 3-phosphate + CoA  (cytosol)
   Genes: g.3886.peg.3287 or (g.3886.peg.3230 and g.3886.peg.1371)

9. Tetradecanoyl-CoA(myristoyl)-glycerol-3-phosphate O-acyltransferase (TDG3PACT)
   Glycerol 3-phosphate + Tetradecanoyl-CoA (n-C14:0CoA) <-> 1-tetradecanoyl-sn-glycerol 3-phosphate + CoA  (cytosol)
   Genes: g.3886.peg.3287 or (g.3886.peg.1371 and g.3886.peg.3230)

10. DTDP-4-Dehydrorhamnose 3, 5-Epimerase (TDPDRE), EC 5.1.3.13
   dTDP-4-dehydro-6-deoxy-alpha-D-glucose(2-) -> dTDP-4-dehydro-6-deoxy-L-mannose(2-)  (cytosol)
   Genes: g.3886.peg.201

11. UDP-N-acetylenolpyruvoylglucosamine reductase (UAPGR), EC 1.1.1.158
   H+ + NADPH + UDP-N-acetyl-3-O-(1-carboxyvinyl)-D-glucosamine -> NADP+ + UDP-N-acetylmuramate  (cytosol)
   Genes: g.3886.peg.3314

12. UDP-N-acetylmuramoyl-L-alanine synthetase (UAMAS), EC 6.3.2.8
   L-alanine + ATP + UDP-N-acetylmuramate -> ADP + H+ + phosphate + UDP-N-acetylmuramoyl-L-alanine  (cytosol)
   Genes: g.3886.peg.2172

13. UDP-N-acetylmuramoyl-L-alanyl-D-glutamate synthetase (UAMAGS), EC 6.3.2.9
   ATP + D-Glutamate + UDP-N-acetylmuramoyl-L-alanine -> ADP + H+ + phosphate + UDP-N-acetylmuramoyl-L-alanyl-D-glutamate  (cytosol)
   Genes: g.3886.peg.2761

14. UDP-N-acetylmuramoyl-L-alanyl-D-glutamyl-meso-2,6-diaminopimelate synthetase (UAAGDS), EC 6.3.2.13
   meso-2,6-Diaminoheptanedioate + ATP + UDP-N-acetylmuramoyl-L-alanyl-D-glutamate -> ADP + H+ + phosphate + UDP-N-acetylmuramoyl-L-alanyl-D-gamma-glutamyl-meso-2,6-diaminopimelate  (cytosol)
   Genes: g.3886.peg.2431

15. UDP-N-acetylmuramoyl-L-alanyl-D-glutamyl-meso-2,6-diaminopimeloyl-D-alanyl-D-alanine synthetase (UGMDDS), EC 6.3.2.15
   D-Alanyl-D-alanine + ATP + UDP-N-acetylmuramoyl-L-alanyl-D-gamma-glutamyl-meso-2,6-diaminopimelate -> ADP + H+ + phosphate + UDP-N-acetylmuramoyl-L-alanyl-D-glutamyl-meso-2,6-diaminopimeloyl-D-alanyl-D-alanine  (cytosol)
   Genes: g.3886.peg.2331

16. phospho-N-acetylmuramoyl-pentapeptide-transferase (meso-2,6-diaminopimelate) (PAPPT3), EC 2.7.8.13
   Undecaprenyl phosphate + UDP-N-acetylmuramoyl-L-alanyl-D-glutamyl-meso-2,6-diaminopimeloyl-D-alanyl-D-alanine -> Undecaprenyl-diphospho-N-acetylmuramoyl-L-alanyl-D-glutamyl-meso-2,6-diaminopimeloyl-D-alanyl-D-alanine + UMP  (cytosol)
   Genes: g.3886.peg.2629

17. UDP-N-acetylglucosamine-N-acetylmuramyl-(pentapeptide)pyrophosphoryl-undecaprenol N-acetylglucosamine transferase (UAGPT3), EC 2.4.1.227
   UDP-N-acetyl-alpha-D-glucosamine(2-) + Undecaprenyl-diphospho-N-acetylmuramoyl-L-alanyl-D-glutamyl-meso-2,6-diaminopimeloyl-D-alanyl-D-alanine -> H+ + Undecaprenyl-diphospho-N-acetylmuramoyl-(N-acetylglucosamine)-L-ala-D-glu-meso-2,6-diaminopimeloyl-D-ala-D-ala + UDP  (cytosol)
   Genes: g.3886.peg.2154

18. glutamine synthetase (uaagmda) (GLNSP3), EC 6.3.1.2
   ATP + Ammonium + Undecaprenyl-diphospho-N-acetylmuramoyl-(N-acetylglucosamine)-L-ala-D-glu-meso-2,6-diaminopimeloyl-D-ala-D-ala -> ADP + H+ + phosphate + Undecaprenyl-diphospho-N-acetylmuramoyl-(N-acetylglucosamine)-L-alanyl-D-glutaminyl-meso-2,6-diaminopimeloyl-D-alanyl-D-alanine  (cytosol)
   Genes: g.3886.peg.3272

19. Peptidoglycan subunit synthesis (PEPGLY)
   Peptidoglycan polymer (n-1 subunits) + H+ + Undecaprenyl-diphospho-N-acetylmuramoyl-(N-acetylglucosamine)-L-ala-D-glu-meso-2,6-diaminopimeloyl-D-ala-D-ala -> Peptidoglycan polymer (n subunits) + CO2 + Undecaprenyl diphosphate  (cytosol)
   Genes: g.3886.peg.3661 or g.3886.peg.4004

20. undecaprenyl-diphosphatase (UDCPDP), EC 3.6.1.27
   H2O + Undecaprenyl diphosphate -> H+ + phosphate + Undecaprenyl phosphate  (cytosol)
   Genes: g.3886.peg.602

21. phospho-N-acetylmuramoyl-pentapeptide-transferase (gamma-glutamate) (PAPPT2), EC 2.7.8.13
   UDP-N-acetylmuramoyl-L-alanyl-gamma-D-glutamyl-L-lysyl-D-alanyl-D-alanine + Undecaprenyl phosphate -> Undecaprenyl-diphospho-N-acetylmuramoyl-L-alanyl-gamma-D-glutamyl-L-lysyl-D-alanyl-D-alanine + UMP  (cytosol)
   Genes: g.3886.peg.2629

22. UDP-N-acetylglucosamine-N-acetylmuramyl-(pentapeptide)pyrophosphoryl-undecaprenol N-acetylglucosamine transferase (UAGPT2), EC 2.4.1.227
   Undecaprenyl-diphospho-N-acetylmuramoyl-L-alanyl-gamma-D-glutamyl-L-lysyl-D-alanyl-D-alanine + UDP-N-acetyl-alpha-D-glucosamine(2-) -> H+ + Undecaprenyl-diphospho-N-acetylmuramoyl-(N-acetylglucosamine)-L-alanyl-gamma-D-glutamyl-L-lysyl-D-alanyl-D-alanine + UDP  (cytosol)
   Genes: g.3886.peg.2154

23. glutamine synthetase (uaaGgla) (GLNSP2), EC 6.3.1.2
   ATP + Ammonium + Undecaprenyl-diphospho-N-acetylmuramoyl-(N-acetylglucosamine)-L-alanyl-gamma-D-glutamyl-L-lysyl-D-alanyl-D-alanine -> ADP + H+ + phosphate + Undecaprenyl-diphospho-N-acetylmuramoyl-(N-acetylglucosamine)-L-alanyl-D-isoglutaminyl-L-lysyl-D-alanyl-D-alanine  (cytosol)
   Genes: g.3886.peg.3272

24. Undecaprenyl diphosphate synthase (UDCPDPS), EC 2.5.1.31
   Farnesyl diphosphate + 8 Isopentenyl diphosphate -> 8 Diphosphate + Undecaprenyl diphosphate  (cytosol)
   Genes: g.3886.peg.2201

25. URFGTT, EC 2.1.1.-
   2-Octaprenyl-6-methoxy-1,4-benzoquinone + S-Adenosyl-L-methionine -> 2-Octaprenyl-3-methyl-6-methoxy-1,4-benzoquinone + S-Adenosyl-L-homocysteine + H+  (cytosol)
   Genes: 998088.4.4029_13.peg